EMBL GEMs Mycoplasma canadense HAZ360 1: Inorganic Ion Transport and Metabolism
Organism: Mycoplasma canadense HAZ360 1
4 reactions and 1 gene.
The model file names no subsystems; reactions are grouped by the subsystem or pathway that their identifiers have in BiGG, VMH, KEGG or MetaCyc, so a group may be only a fragment of its pathway.

- ATP [cytosol] + H2O [cytosol] + Magnesium [periplasm] -> ADP [cytosol] + H+ [cytosol] + Magnesium [cytosol] + Phosphate [cytosol]. Magnesium (Mg+2) ABC transporter (ubtake, periplasm) (EC 3.6.3.2), encoded by WP_045433595.1.
- Ammonium [periplasm] <-> Ammonium [cytosol]. Ammonia reversible transport (periplasm), spontaneous (no gene).
- ATP [cytosol] + H2O [cytosol] + Nickel [cytosol] -> ADP [cytosol] + H+ [cytosol] + Phosphate [cytosol] + Nickel [periplasm]. Nickle (Ni+2) ABC transporter (periplasm) (EC 3.6.3.24), no gene assigned.
- ATP [cytosol] + H2O [cytosol] + Nickel [periplasm] -> ADP [cytosol] + H+ [cytosol] + Nickel [cytosol] + Phosphate [cytosol]. Nickel transport via ABC system (uptake, periplasm) (EC 3.6.3.24), encoded by WP_045433595.1.